Path2Models BMID000000142103: Toluene degradation
Organism: Pasteurella multocida subsp. multocida str. 3480
1 reaction and 1 gene.
The model assigns no subsystems; reactions are grouped by the KEGG pathway of their KEGG reaction, so a group may be only a fragment of its pathway. Arrows are two-way because the pipeline did not curate directions.

reaction | equation | compartment | EC | gene rule | PMID
MNXR15357_i: Toluene,NADPH:oxogen oxidoreductase (3-hydroxylating) | H2O + 3-phenylphenol + NADP(+) <=> H(+) + dioxygen + NADPH + toluene | intracellular | 1.14.13.- | NT08PM_0261 | -